Tryptophan metabolism in an organism or community that the file does not name
Subsystem of 17428 (SBRG/Pseudomonas_putida_GEMs), a genome-scale metabolic model of an organism or community that the file does not name. It holds 3 reactions and 3 genes.
The model file names no subsystems; reactions are grouped by the subsystem or pathway that their identifiers have in BiGG, VMH, KEGG or MetaCyc, so a group may be only a fragment of its pathway.

- H+ + L-Tryptophan → CO2 + Tryptamine cytosol in the cytosol. L Tryptophan decarboxy lyase (EC 4.1.1.28), encoded by PP_2552.
- H2O + O2 + Tryptamine cytosol → Hydrogen peroxide + Indole 3 acetaldehyde + Ammonium in the cytosol. Tryptamineoxygen oxidoreductase deaminating flavin containing (EC 1.4.3.4), encoded by PP_4983.
- H2O + Indole 3 acetaldehyde + NAD+ → 2 H+ + Indole 3 acetate + NADH in the cytosol. aldehyde dehydrogenase indole 3 acetaldehyde NAD (EC 1.2.1.3), encoded by PP_0545.